One subsystem of Fluoroquinolone-degrading microbial community (Dengtongchu/Community_gsmm), a genome-scale metabolic model of an organism or community that the file does not name: 3 reactions and 3 genes.
The model file names no subsystems; reactions are grouped by the subsystem or pathway that their identifiers have in BiGG, VMH, KEGG or MetaCyc, so a group may be only a fragment of its pathway.

1. Arsenate reversible transport via symport (periplasm)
   Arsenate [periplasm] + H+ [periplasm] -> Arsenate [cytosol] + H+ [cytosol]
   Genes: G_MEX5219008_1 [MEX5219008_1_Nitrospira_sp__isolate_NOB03]

2. Arsenate reversible transport via symport (periplasm)
   Arsenate [periplasm] + H+ [periplasm] -> Arsenate [cytosol] + H+ [cytosol]
   Genes: G_MEX5214050_1 [MEX5214050_1_Nitrospiraceae_bacterium_isolate_NOB01]

3. Arsenate reversible transport via symport (periplasm)
   Arsenate [periplasm] + H+ [periplasm] -> Arsenate [cytosol] + H+ [cytosol]
   Genes: G_MEX5280344_1 [MEX5280344_1_Nitrospiraceae_bacterium_isolate_NOB02]

Genes: G_MEX5219008_1, G_MEX5214050_1, G_MEX5280344_1

Subsystem: arsenic detoxification (plants)